GCF_964240785.1 (pascalaldo/bigg_models_data): Threonine and Lysine Metabolism
Organism: an organism or community that the file does not name
15 reactions and 21 genes.
The model file names no subsystems; reactions are grouped by the subsystem or pathway that their identifiers have in BiGG, VMH, KEGG or MetaCyc, so a group may be only a fragment of its pathway.

- L-Aspartate + ATP <=> 4-Phospho-L-aspartate + ADP in the cytosol. Aspartate kinase (EC 2.7.2.4), encoded by CLOINNGCF_964240785_04060 or CLOINNGCF_964240785_05105 or CLOINNGCF_964240785_07140 or CLOINNGCF_964240785_13140.
- L-Aspartate 4-semialdehyde + NADP+ + Phosphate <=> 4-Phospho-L-aspartate + H+ + NADPH in the cytosol. Aspartate-semialdehyde dehydrogenase (EC 1.2.1.11), encoded by CLOINNGCF_964240785_07135.
- L-Allo-threonine + NADP+ <=> L-2-Amino-3-oxobutanoate + H+ + NADPH in the cytosol. L-allo-threonine dehydrogenase (EC 1.1.1.381), encoded by CLOINNGCF_964240785_18220.
- L-Homoserine + NADP+ <=> L-Aspartate 4-semialdehyde + H+ + NADPH in the cytosol. Homoserine dehydrogenase (NADPH) (EC 1.1.1.3), encoded by CLOINNGCF_964240785_07145.
- L-Aspartate 4-semialdehyde + Pyruvate => 2,3-Dihydrodipicolinate + 2 H2O + H+ in the cytosol. Dihydrodipicolinate synthase, encoded by CLOINNGCF_964240785_04070 or CLOINNGCF_964240785_06285 or CLOINNGCF_964240785_12560.
- 2,3-Dihydrodipicolinate + H+ + NADPH => NADP+ + 2,3,4,5-Tetrahydrodipicolinate in the cytosol. Dihydrodipicolinate reductase (NADPH) (EC 1.3.1.26), encoded by CLOINNGCF_964240785_04075.
- H2O + Succinyl-CoA + 2,3,4,5-Tetrahydrodipicolinate => CoA + N-Succinyl-2-L-amino-6-oxoheptanedioate in the cytosol. Tetrahydrodipicolinate succinylase (EC 2.3.1.117), encoded by CLOINNGCF_964240785_04080.
- 2-Oxoglutarate + N-Succinyl-LL-2,6-diaminoheptanedioate <=> L-Glutamate + N-Succinyl-2-L-amino-6-oxoheptanedioate in the cytosol. Succinyldiaminopimelate transaminase (EC 2.6.1.17), encoded by CLOINNGCF_964240785_13740 or CLOINNGCF_964240785_17725.
- ATP + L-Homoserine => ADP + H+ + O-Phospho-L-homoserine in the cytosol. Homoserine kinase (EC 2.7.1.39), encoded by CLOINNGCF_964240785_07155.
- H2O + O-Phospho-L-homoserine => Phosphate + L-Threonine in the cytosol. Threonine synthase (EC 4.2.3.1), encoded by CLOINNGCF_964240785_07150.
- L-Threonine => Acetaldehyde + Glycine in the cytosol. Threonine aldolase (EC 4.1.2.48, 4.1.2.5), encoded by CLOINNGCF_964240785_17805.
- H2O + N-Succinyl-LL-2,6-diaminoheptanedioate => LL-2,6-Diaminoheptanedioate + Succinate in the cytosol. Succinyl-diaminopimelate desuccinylase (EC 3.5.1.18), encoded by CLOINNGCF_964240785_04040 or CLOINNGCF_964240785_12615.
- LL-2,6-Diaminoheptanedioate <=> Meso-2,6-Diaminoheptanedioate in the cytosol. Diaminopimelate epimerase (EC 5.1.1.7), encoded by CLOINNGCF_964240785_04065.
- Meso-2,6-Diaminoheptanedioate + H+ => CO2 + L-Lysine in the cytosol. Diaminopimelate decarboxylase (EC 4.1.1.20), encoded by CLOINNGCF_964240785_04055.
- L-Allo-threonine => Acetaldehyde + Glycine in the cytosol. L-allo-Threonine Aldolase, no gene assigned.

Genes: CLOINNGCF_964240785_07135, CLOINNGCF_964240785_04060, CLOINNGCF_964240785_05105, CLOINNGCF_964240785_07140, CLOINNGCF_964240785_13140, CLOINNGCF_964240785_18220, CLOINNGCF_964240785_04055, CLOINNGCF_964240785_04065, CLOINNGCF_964240785_04075, CLOINNGCF_964240785_04070, CLOINNGCF_964240785_06285, CLOINNGCF_964240785_12560, CLOINNGCF_964240785_07145, CLOINNGCF_964240785_07155, CLOINNGCF_964240785_04040, CLOINNGCF_964240785_12615, CLOINNGCF_964240785_13740, CLOINNGCF_964240785_17725, CLOINNGCF_964240785_04080, CLOINNGCF_964240785_17805, CLOINNGCF_964240785_07150